KBase model GCF_000015645.1: Glycerolipid metabolism
Organism: Prochlorococcus marinus str. AS9601
4 reactions and 3 genes.
The model file names no subsystems; reactions are grouped by the subsystem or pathway that their identifiers have in BiGG, VMH, KEGG or MetaCyc, so a group may be only a fragment of its pathway.

1. glycerol:NAD+ 2-oxidoreductase, EC 1.1.1.6
   NAD + Glycerol <=> NADH + H+ + Glycerone  (cytosol)
   Genes: A9601_RS14785

2. Glycerol:NAD+ oxidoreductase, EC 1.1.1.-, 1.1.1.1, 1.1.1.21
   NAD + Glycerol <=> NADH + H+ + D-Glyceraldehyde  (cytosol)
   Genes: A9601_RS15975

3. D-Glyceraldehyde:NAD+ oxidoreductase, EC 1.2.1.3
   H2O + NAD + D-Glyceraldehyde => NADH + 2 H+ + Glycerate  (cytosol)
   Genes: A9601_RS10890

4. ATP:glycerol 3-phosphotransferase, EC 2.7.1.30
   ATP + Glycerol => ADP + H+ + Glycerol-3-phosphate  (cytosol)